A KEGG organism pathway
Organism: Salmonella enterica subsp. enterica serovar Agona SL483 (Prokaryotes > Bacteria > Enterobacteria > Salmonella)
Derived from the reference map by orthology, which does not show that the pathway is active here.

Reaction sequence 1
1) Acetyl-[acyl-carrier protein] + Malonyl-[acyl-carrier protein] => Acetoacetyl-[acp]. Acetyl-[acyl-carrier protein] + Malonyl-[acyl-carrier protein] <=> Acetoacetyl-[acp] + CO2 + Acyl-carrier protein (R04355, EC 2.3.1.179, 2.3.1.41). Catalysed by 3-oxoacyl-[acyl-carrier-protein] synthase I: SeAg_B2518; 3-oxoacyl-[acyl-carrier-protein] synthase II: fabF (SeAg_B1989).
2) Acetoacetyl-[acp] => (3R)-3-Hydroxybutanoyl-[acyl-carrier protein]. (3R)-3-Hydroxybutanoyl-[acyl-carrier protein] + NADP+ <=> Acetoacetyl-[acp] + NADPH + H+ (R04533, EC 1.1.1.100). Catalysed by 3-oxoacyl-[acyl-carrier protein] reductase: fabG (SeAg_B1991).
3) (3R)-3-Hydroxybutanoyl-[acyl-carrier protein] => But-2-enoyl-[acyl-carrier protein]. (3R)-3-Hydroxybutanoyl-[acyl-carrier protein] <=> But-2-enoyl-[acyl-carrier protein] + H2O (R04428, EC 4.2.1.59). Catalysed by 3-hydroxyacyl-[acyl-carrier protein] dehydratase / trans-2-decenoyl-[acyl-carrier protein] isomerase: fabA (SeAg_B1025); 3-hydroxyacyl-[acyl-carrier-protein] dehydratase: fabZ (SeAg_B0268).
4) But-2-enoyl-[acyl-carrier protein] => Butyryl-[acp]. Butyryl-[acp] + NAD+ <=> But-2-enoyl-[acyl-carrier protein] + NADH + H+ (R04429, EC 1.3.1.9). Catalysed by enoyl-[acyl-carrier protein] reductase I: fabI (SeAg_B1450). Alternatively: Butyryl-[acp] + NADP+ <=> But-2-enoyl-[acyl-carrier protein] + NADPH + H+ (R04430, EC 1.3.1.10). Catalysed by enoyl-[acyl-carrier protein] reductase I: fabI.
5) Butyryl-[acp] + Malonyl-[acyl-carrier protein] => 3-Oxohexanoyl-[acp]. Butyryl-[acp] + Malonyl-[acyl-carrier protein] <=> 3-Oxohexanoyl-[acp] + CO2 + Acyl-carrier protein (R04952, EC 2.3.1.179, 2.3.1.41). Catalysed by 3-oxoacyl-[acyl-carrier-protein] synthase I: SeAg_B2518; 3-oxoacyl-[acyl-carrier-protein] synthase II: fabF.
6) 3-Oxohexanoyl-[acp] => (3R)-3-Hydroxyhexanoyl-[acyl-carrier protein]. (3R)-3-Hydroxyhexanoyl-[acyl-carrier protein] + NADP+ <=> 3-Oxohexanoyl-[acp] + NADPH + H+ (R04953, EC 1.1.1.100). Catalysed by 3-oxoacyl-[acyl-carrier protein] reductase: fabG.
7) (3R)-3-Hydroxyhexanoyl-[acyl-carrier protein] => trans-Hex-2-enoyl-[acp]. (3R)-3-Hydroxyhexanoyl-[acyl-carrier protein] <=> trans-Hex-2-enoyl-[acp] + H2O (R04954, EC 4.2.1.59). Catalysed by 3-hydroxyacyl-[acyl-carrier protein] dehydratase / trans-2-decenoyl-[acyl-carrier protein] isomerase: fabA; 3-hydroxyacyl-[acyl-carrier-protein] dehydratase: fabZ.
8) trans-Hex-2-enoyl-[acp] => Hexanoyl-[acp]. Hexanoyl-[acp] + NAD+ <=> trans-Hex-2-enoyl-[acp] + NADH + H+ (R04955, EC 1.3.1.9). Catalysed by enoyl-[acyl-carrier protein] reductase I: fabI. Alternatively: Hexanoyl-[acp] + NADP+ <=> trans-Hex-2-enoyl-[acp] + NADPH + H+ (R04956, EC 1.3.1.10). Catalysed by enoyl-[acyl-carrier protein] reductase I: fabI.
9) Hexanoyl-[acp] + Malonyl-[acyl-carrier protein] => 3-Oxooctanoyl-[acp]. Hexanoyl-[acp] + Malonyl-[acyl-carrier protein] <=> 3-Oxooctanoyl-[acp] + CO2 + Acyl-carrier protein (R04957, EC 2.3.1.179, 2.3.1.41). Catalysed by 3-oxoacyl-[acyl-carrier-protein] synthase I: SeAg_B2518; 3-oxoacyl-[acyl-carrier-protein] synthase II: fabF.
10) 3-Oxooctanoyl-[acp] => (3R)-3-Hydroxyoctanoyl-[acyl-carrier protein]. (3R)-3-Hydroxyoctanoyl-[acyl-carrier protein] + NADP+ <=> 3-Oxooctanoyl-[acp] + NADPH + H+ (R04536, EC 1.1.1.100). Catalysed by 3-oxoacyl-[acyl-carrier protein] reductase: fabG.
11) (3R)-3-Hydroxyoctanoyl-[acyl-carrier protein] => trans-Oct-2-enoyl-[acp]. (3R)-3-Hydroxyoctanoyl-[acyl-carrier protein] <=> trans-Oct-2-enoyl-[acp] + H2O (R04537, EC 4.2.1.59). Catalysed by 3-hydroxyacyl-[acyl-carrier protein] dehydratase / trans-2-decenoyl-[acyl-carrier protein] isomerase: fabA; 3-hydroxyacyl-[acyl-carrier-protein] dehydratase: fabZ.
12) trans-Oct-2-enoyl-[acp] => Octanoyl-[acp]. Octanoyl-[acp] + NAD+ <=> trans-Oct-2-enoyl-[acp] + NADH + H+ (R04958, EC 1.3.1.9). Catalysed by enoyl-[acyl-carrier protein] reductase I: fabI. Alternatively: Octanoyl-[acp] + NADP+ <=> trans-Oct-2-enoyl-[acp] + NADPH + H+ (R04959, EC 1.3.1.10). Catalysed by enoyl-[acyl-carrier protein] reductase I: fabI.
13) Octanoyl-[acp] + Malonyl-[acyl-carrier protein] => 3-Oxodecanoyl-[acp]. Octanoyl-[acp] + Malonyl-[acyl-carrier protein] <=> 3-Oxodecanoyl-[acp] + CO2 + Acyl-carrier protein (R04960, EC 2.3.1.179, 2.3.1.41). Catalysed by 3-oxoacyl-[acyl-carrier-protein] synthase I: SeAg_B2518; 3-oxoacyl-[acyl-carrier-protein] synthase II: fabF.
14) 3-Oxodecanoyl-[acp] => (3R)-3-Hydroxydecanoyl-[acyl-carrier protein]. (3R)-3-Hydroxydecanoyl-[acyl-carrier protein] + NADP+ <=> 3-Oxodecanoyl-[acp] + NADPH (R04534, EC 1.1.1.100). Catalysed by 3-oxoacyl-[acyl-carrier protein] reductase: fabG.
15) (3R)-3-Hydroxydecanoyl-[acyl-carrier protein] => trans-Dec-2-enoyl-[acp]. (3R)-3-Hydroxydecanoyl-[acyl-carrier protein] <=> trans-Dec-2-enoyl-[acp] + H2O (R04535, EC 4.2.1.59). Catalysed by 3-hydroxyacyl-[acyl-carrier protein] dehydratase / trans-2-decenoyl-[acyl-carrier protein] isomerase: fabA; 3-hydroxyacyl-[acyl-carrier-protein] dehydratase: fabZ.
16) trans-Dec-2-enoyl-[acp] => Decanoyl-[acp]. Decanoyl-[acp] + NAD+ <=> trans-Dec-2-enoyl-[acp] + NADH + H+ (R04961, EC 1.3.1.9). Catalysed by enoyl-[acyl-carrier protein] reductase I: fabI. Alternatively: Decanoyl-[acp] + NADP+ <=> trans-Dec-2-enoyl-[acp] + NADPH + H+ (R04962, EC 1.3.1.10). Catalysed by enoyl-[acyl-carrier protein] reductase I: fabI.
17) Decanoyl-[acp] + Malonyl-[acyl-carrier protein] => 3-Oxododecanoyl-[acp]. Decanoyl-[acp] + Malonyl-[acyl-carrier protein] <=> 3-Oxododecanoyl-[acp] + CO2 + Acyl-carrier protein (R04963, EC 2.3.1.179, 2.3.1.41). Catalysed by 3-oxoacyl-[acyl-carrier-protein] synthase I: SeAg_B2518; 3-oxoacyl-[acyl-carrier-protein] synthase II: fabF.
18) 3-Oxododecanoyl-[acp] => (3R)-3-Hydroxydodecanoyl-[acyl-carrier protein]. (3R)-3-Hydroxydodecanoyl-[acyl-carrier protein] + NADP+ <=> 3-Oxododecanoyl-[acp] + NADPH + H+ (R04964, EC 1.1.1.100). Catalysed by 3-oxoacyl-[acyl-carrier protein] reductase: fabG.
19) (3R)-3-Hydroxydodecanoyl-[acyl-carrier protein] => trans-Dodec-2-enoyl-[acp]. (3R)-3-Hydroxydodecanoyl-[acyl-carrier protein] <=> trans-Dodec-2-enoyl-[acp] + H2O (R04965, EC 4.2.1.59). Catalysed by 3-hydroxyacyl-[acyl-carrier protein] dehydratase / trans-2-decenoyl-[acyl-carrier protein] isomerase: fabA; 3-hydroxyacyl-[acyl-carrier-protein] dehydratase: fabZ.
20) trans-Dodec-2-enoyl-[acp] => Dodecanoyl-[acyl-carrier protein]. Dodecanoyl-[acyl-carrier protein] + NAD+ <=> trans-Dodec-2-enoyl-[acp] + NADH + H+ (R04724, EC 1.3.1.9). Catalysed by enoyl-[acyl-carrier protein] reductase I: fabI. Alternatively: Dodecanoyl-[acyl-carrier protein] + NADP+ <=> trans-Dodec-2-enoyl-[acp] + NADPH + H+ (R04725, EC 1.3.1.10). Catalysed by enoyl-[acyl-carrier protein] reductase I: fabI.
21) Dodecanoyl-[acyl-carrier protein] + Malonyl-[acyl-carrier protein] => 3-Oxotetradecanoyl-[acp]. Dodecanoyl-[acyl-carrier protein] + Malonyl-[acyl-carrier protein] <=> 3-Oxotetradecanoyl-[acp] + CO2 + Acyl-carrier protein (R04726, EC 2.3.1.179, 2.3.1.41). Catalysed by 3-oxoacyl-[acyl-carrier-protein] synthase I: SeAg_B2518; 3-oxoacyl-[acyl-carrier-protein] synthase II: fabF.
22) 3-Oxotetradecanoyl-[acp] => (3R)-3-Hydroxytetradecanoyl-[acyl-carrier protein]. (3R)-3-Hydroxytetradecanoyl-[acyl-carrier protein] + NADP+ <=> 3-Oxotetradecanoyl-[acp] + NADPH + H+ (R04566, EC 1.1.1.100). Catalysed by 3-oxoacyl-[acyl-carrier protein] reductase: fabG.
23) (3R)-3-Hydroxytetradecanoyl-[acyl-carrier protein] => trans-Tetradec-2-enoyl-[acp]. (3R)-3-Hydroxytetradecanoyl-[acyl-carrier protein] <=> trans-Tetradec-2-enoyl-[acp] + H2O (R04568, EC 4.2.1.59). Catalysed by 3-hydroxyacyl-[acyl-carrier protein] dehydratase / trans-2-decenoyl-[acyl-carrier protein] isomerase: fabA; 3-hydroxyacyl-[acyl-carrier-protein] dehydratase: fabZ.
24) trans-Tetradec-2-enoyl-[acp] => Tetradecanoyl-[acp]. Tetradecanoyl-[acp] + NAD+ <=> trans-Tetradec-2-enoyl-[acp] + NADH + H+ (R04966, EC 1.3.1.9). Catalysed by enoyl-[acyl-carrier protein] reductase I: fabI. Alternatively: Tetradecanoyl-[acp] + NADP+ <=> trans-Tetradec-2-enoyl-[acp] + NADPH + H+ (R04967, EC 1.3.1.10). Catalysed by enoyl-[acyl-carrier protein] reductase I: fabI.
25) Tetradecanoyl-[acp] + Malonyl-[acyl-carrier protein] => 3-Oxohexadecanoyl-[acp]. Tetradecanoyl-[acp] + Malonyl-[acyl-carrier protein] <=> 3-Oxohexadecanoyl-[acp] + CO2 + Acyl-carrier protein (R04968, EC 2.3.1.179, 2.3.1.41). Catalysed by 3-oxoacyl-[acyl-carrier-protein] synthase I: SeAg_B2518; 3-oxoacyl-[acyl-carrier-protein] synthase II: fabF.
26) 3-Oxohexadecanoyl-[acp] => (3R)-3-Hydroxypalmitoyl-[acyl-carrier protein]. (3R)-3-Hydroxypalmitoyl-[acyl-carrier protein] + NADP+ <=> 3-Oxohexadecanoyl-[acp] + NADPH + H+ (R04543, EC 1.1.1.100). Catalysed by 3-oxoacyl-[acyl-carrier protein] reductase: fabG.
27) (3R)-3-Hydroxypalmitoyl-[acyl-carrier protein] => trans-Hexadec-2-enoyl-[acp]. (3R)-3-Hydroxypalmitoyl-[acyl-carrier protein] <=> trans-Hexadec-2-enoyl-[acp] + H2O (R04544, EC 4.2.1.59). Catalysed by 3-hydroxyacyl-[acyl-carrier protein] dehydratase / trans-2-decenoyl-[acyl-carrier protein] isomerase: fabA; 3-hydroxyacyl-[acyl-carrier-protein] dehydratase: fabZ.
28) trans-Hexadec-2-enoyl-[acp] => Hexadecanoyl-[acp]. Hexadecanoyl-[acp] + NAD+ <=> trans-Hexadec-2-enoyl-[acp] + NADH + H+ (R04969, EC 1.3.1.9). Catalysed by enoyl-[acyl-carrier protein] reductase I: fabI. Alternatively: Hexadecanoyl-[acp] + NADP+ <=> trans-Hexadec-2-enoyl-[acp] + NADPH + H+ (R04970, EC 1.3.1.10). Catalysed by enoyl-[acyl-carrier protein] reductase I: fabI.

Reaction sequence 2 (genes listed for only part of it)
1) Acetyl-CoA => Malonyl-CoA. ATP + Acetyl-CoA + HCO3- <=> ADP + Orthophosphate + Malonyl-CoA (R00742, EC 6.4.1.2). Catalysed by acetyl-CoA carboxylase, biotin carboxylase subunit: accC (SeAg_B3571); acetyl-CoA carboxylase carboxyl transferase subunit alpha: accA (SeAg_B0273); acetyl-CoA carboxylase carboxyl transferase subunit beta: accD (SeAg_B2508); acetyl-CoA carboxylase biotin carboxyl carrier protein: accB (SeAg_B3570).
2) Malonyl-CoA => Malonyl-[acyl-carrier protein]. Malonyl-CoA + Acyl-carrier protein <=> CoA + Malonyl-[acyl-carrier protein] (R01626, EC 2.3.1.39). Catalysed by [acyl-carrier-protein] S-malonyltransferase: fabD (SeAg_B1992).
3) From the substrate of step 1: Acetyl-CoA => Acetyl-[acyl-carrier protein]. Reaction R01624. No gene is listed for this step.
4) Acetyl-[acyl-carrier protein] + Malonyl-[acyl-carrier protein] => Acetoacetyl-[acp]. Reaction R04355 (SeAg_B2518, fabF), as in step 1 of reaction sequence 1.
* Alternative to steps 3-4: Acetyl-CoA + Malonyl-[acyl-carrier protein] => Acetoacetyl-[acp]. Acetyl-CoA + Malonyl-[acyl-carrier protein] <=> Acetoacetyl-[acp] + CoA + CO2 (R10707, EC 2.3.1.180). Catalysed by 3-oxoacyl-[acyl-carrier-protein] synthase III: fabH (SeAg_B1993).

Reaction sequence 3 (genes listed for only part of it)
1) Palmitoyl-CoA => trans-Hexadec-2-enoyl-CoA. Reaction R01279. No gene is listed for this step.
2) trans-Hexadec-2-enoyl-CoA <=> (S)-3-Hydroxyhexadecanoyl-CoA. (S)-3-Hydroxyhexadecanoyl-CoA <=> trans-Hexadec-2-enoyl-CoA + H2O (R04738, EC 4.2.1.17). Catalysed by 3-hydroxyacyl-CoA dehydrogenase / enoyl-CoA hydratase / 3-hydroxybutyryl-CoA epimerase: fadJ (SeAg_B2528); 3-hydroxyacyl-CoA dehydrogenase / enoyl-CoA hydratase / 3-hydroxybutyryl-CoA epimerase / enoyl-CoA isomerase: fadB (SeAg_B4213).
3) (S)-3-Hydroxyhexadecanoyl-CoA <=> 3-Oxopalmitoyl-CoA. (S)-3-Hydroxyhexadecanoyl-CoA + NAD+ <=> 3-Oxopalmitoyl-CoA + NADH + H+ (R04737, EC 1.1.1.35). Catalysed by 3-hydroxyacyl-CoA dehydrogenase / enoyl-CoA hydratase / 3-hydroxybutyryl-CoA epimerase: fadJ; 3-hydroxyacyl-CoA dehydrogenase / enoyl-CoA hydratase / 3-hydroxybutyryl-CoA epimerase / enoyl-CoA isomerase: fadB.
4) 3-Oxopalmitoyl-CoA <=> Tetradecanoyl-CoA + Acetyl-CoA. Tetradecanoyl-CoA + Acetyl-CoA <=> CoA + 3-Oxopalmitoyl-CoA (R03991, EC 2.3.1.16). Catalysed by acetyl-CoA acyltransferase: fadI (SeAg_B2529), fadA (SeAg_B4212).
5) Tetradecanoyl-CoA => trans-Tetradec-2-enoyl-CoA. Reaction R03990. No gene is listed for this step.
6) trans-Tetradec-2-enoyl-CoA <=> (S)-3-Hydroxytetradecanoyl-CoA. (S)-3-Hydroxytetradecanoyl-CoA <=> trans-Tetradec-2-enoyl-CoA + H2O (R04740, EC 4.2.1.17). Catalysed by 3-hydroxyacyl-CoA dehydrogenase / enoyl-CoA hydratase / 3-hydroxybutyryl-CoA epimerase: fadJ; 3-hydroxyacyl-CoA dehydrogenase / enoyl-CoA hydratase / 3-hydroxybutyryl-CoA epimerase / enoyl-CoA isomerase: fadB.
7) (S)-3-Hydroxytetradecanoyl-CoA <=> 3-Oxotetradecanoyl-CoA. (S)-3-Hydroxytetradecanoyl-CoA + NAD+ <=> 3-Oxotetradecanoyl-CoA + NADH (R04739, EC 1.1.1.35). Catalysed by 3-hydroxyacyl-CoA dehydrogenase / enoyl-CoA hydratase / 3-hydroxybutyryl-CoA epimerase: fadJ; 3-hydroxyacyl-CoA dehydrogenase / enoyl-CoA hydratase / 3-hydroxybutyryl-CoA epimerase / enoyl-CoA isomerase: fadB.
8) 3-Oxotetradecanoyl-CoA <=> Lauroyl-CoA + Acetyl-CoA. Lauroyl-CoA + Acetyl-CoA <=> CoA + 3-Oxotetradecanoyl-CoA (R03858, EC 2.3.1.16). Catalysed by acetyl-CoA acyltransferase: fadI, fadA.
9) Lauroyl-CoA => 2-trans-Dodecenoyl-CoA. Reaction R03857. No gene is listed for this step.
10) 2-trans-Dodecenoyl-CoA <=> (S)-3-Hydroxydodecanoyl-CoA. (S)-3-Hydroxydodecanoyl-CoA <=> 2-trans-Dodecenoyl-CoA + H2O (R04170, EC 4.2.1.17). Catalysed by 3-hydroxyacyl-CoA dehydrogenase / enoyl-CoA hydratase / 3-hydroxybutyryl-CoA epimerase: fadJ; 3-hydroxyacyl-CoA dehydrogenase / enoyl-CoA hydratase / 3-hydroxybutyryl-CoA epimerase / enoyl-CoA isomerase: fadB.
11) (S)-3-Hydroxydodecanoyl-CoA <=> 3-Oxododecanoyl-CoA. (S)-3-Hydroxydodecanoyl-CoA + NAD+ <=> 3-Oxododecanoyl-CoA + NADH + H+ (R04741, EC 1.1.1.35). Catalysed by 3-hydroxyacyl-CoA dehydrogenase / enoyl-CoA hydratase / 3-hydroxybutyryl-CoA epimerase: fadJ; 3-hydroxyacyl-CoA dehydrogenase / enoyl-CoA hydratase / 3-hydroxybutyryl-CoA epimerase / enoyl-CoA isomerase: fadB.
12) 3-Oxododecanoyl-CoA <=> Decanoyl-CoA + Acetyl-CoA. Decanoyl-CoA + Acetyl-CoA <=> CoA + 3-Oxododecanoyl-CoA (R04742, EC 2.3.1.16). Catalysed by acetyl-CoA acyltransferase: fadI, fadA.
13) Decanoyl-CoA => trans-Dec-2-enoyl-CoA. Reaction R04754. No gene is listed for this step.
14) trans-Dec-2-enoyl-CoA <=> (S)-Hydroxydecanoyl-CoA. (S)-Hydroxydecanoyl-CoA <=> trans-Dec-2-enoyl-CoA + H2O (R04744, EC 4.2.1.17). Catalysed by 3-hydroxyacyl-CoA dehydrogenase / enoyl-CoA hydratase / 3-hydroxybutyryl-CoA epimerase: fadJ; 3-hydroxyacyl-CoA dehydrogenase / enoyl-CoA hydratase / 3-hydroxybutyryl-CoA epimerase / enoyl-CoA isomerase: fadB.
15) (S)-Hydroxydecanoyl-CoA <=> 3-Oxodecanoyl-CoA. Reaction R04743. No gene is listed for this step.
16) 3-Oxodecanoyl-CoA <=> Octanoyl-CoA + Acetyl-CoA. Octanoyl-CoA + Acetyl-CoA <=> CoA + 3-Oxodecanoyl-CoA (R03778, EC 2.3.1.16). Catalysed by acetyl-CoA acyltransferase: fadI, fadA.
17) Octanoyl-CoA => trans-Oct-2-enoyl-CoA. Reaction R03777. No gene is listed for this step.
18) trans-Oct-2-enoyl-CoA <=> (S)-3-Hydroxyoctanoyl-CoA. (S)-3-Hydroxyoctanoyl-CoA <=> trans-Oct-2-enoyl-CoA + H2O (R04746, EC 4.2.1.17). Catalysed by 3-hydroxyacyl-CoA dehydrogenase / enoyl-CoA hydratase / 3-hydroxybutyryl-CoA epimerase: fadJ; 3-hydroxyacyl-CoA dehydrogenase / enoyl-CoA hydratase / 3-hydroxybutyryl-CoA epimerase / enoyl-CoA isomerase: fadB.
19) (S)-3-Hydroxyoctanoyl-CoA <=> 3-Oxooctanoyl-CoA. (S)-3-Hydroxyoctanoyl-CoA + NAD+ <=> 3-Oxooctanoyl-CoA + NADH + H+ (R04745, EC 1.1.1.35). Catalysed by 3-hydroxyacyl-CoA dehydrogenase / enoyl-CoA hydratase / 3-hydroxybutyryl-CoA epimerase: fadJ; 3-hydroxyacyl-CoA dehydrogenase / enoyl-CoA hydratase / 3-hydroxybutyryl-CoA epimerase / enoyl-CoA isomerase: fadB.
20) 3-Oxooctanoyl-CoA <=> Hexanoyl-CoA + Acetyl-CoA. Hexanoyl-CoA + Acetyl-CoA <=> CoA + 3-Oxooctanoyl-CoA (R04747, EC 2.3.1.16). Catalysed by acetyl-CoA acyltransferase: fadI, fadA.
21) Hexanoyl-CoA => trans-Hex-2-enoyl-CoA. Reaction R04751. No gene is listed for this step.
22) trans-Hex-2-enoyl-CoA <=> (S)-Hydroxyhexanoyl-CoA. (S)-Hydroxyhexanoyl-CoA <=> trans-Hex-2-enoyl-CoA + H2O (R04749, EC 4.2.1.17). Catalysed by 3-hydroxyacyl-CoA dehydrogenase / enoyl-CoA hydratase / 3-hydroxybutyryl-CoA epimerase: fadJ; 3-hydroxyacyl-CoA dehydrogenase / enoyl-CoA hydratase / 3-hydroxybutyryl-CoA epimerase / enoyl-CoA isomerase: fadB.
23) (S)-Hydroxyhexanoyl-CoA <=> 3-Oxohexanoyl-CoA. (S)-Hydroxyhexanoyl-CoA + NAD+ <=> 3-Oxohexanoyl-CoA + NADH + H+ (R04748, EC 1.1.1.35). Catalysed by 3-hydroxyacyl-CoA dehydrogenase / enoyl-CoA hydratase / 3-hydroxybutyryl-CoA epimerase: fadJ; 3-hydroxyacyl-CoA dehydrogenase / enoyl-CoA hydratase / 3-hydroxybutyryl-CoA epimerase / enoyl-CoA isomerase: fadB.
24) 3-Oxohexanoyl-CoA <=> Butanoyl-CoA + Acetyl-CoA. Acetyl-CoA + Butanoyl-CoA <=> CoA + 3-Oxohexanoyl-CoA (R01177, EC 2.3.1.16, 2.3.1.9). Catalysed by acetyl-CoA C-acetyltransferase: SeAg_B3171; acetyl-CoA acyltransferase: fadI, fadA.
25) Butanoyl-CoA <=> Crotonoyl-CoA. Reaction R01175. No gene is listed for this step.
26) Crotonoyl-CoA <=> (S)-3-Hydroxybutanoyl-CoA. (S)-3-Hydroxybutanoyl-CoA <=> Crotonoyl-CoA + H2O (R03026, EC 4.2.1.17). Catalysed by 3-hydroxyacyl-CoA dehydrogenase / enoyl-CoA hydratase / 3-hydroxybutyryl-CoA epimerase: fadJ; 3-hydroxyacyl-CoA dehydrogenase / enoyl-CoA hydratase / 3-hydroxybutyryl-CoA epimerase / enoyl-CoA isomerase: fadB.
27) (S)-3-Hydroxybutanoyl-CoA <=> Acetoacetyl-CoA. (S)-3-Hydroxybutanoyl-CoA + NAD+ <=> Acetoacetyl-CoA + NADH + H+ (R01975, EC 1.1.1.35). Catalysed by 3-hydroxyacyl-CoA dehydrogenase / enoyl-CoA hydratase / 3-hydroxybutyryl-CoA epimerase: fadJ; 3-hydroxyacyl-CoA dehydrogenase / enoyl-CoA hydratase / 3-hydroxybutyryl-CoA epimerase / enoyl-CoA isomerase: fadB.
28) Acetoacetyl-CoA <=> Acetyl-CoA. 2 Acetyl-CoA <=> CoA + Acetoacetyl-CoA (R00238, EC 2.3.1.16, 2.3.1.9). Catalysed by acetyl-CoA C-acetyltransferase: SeAg_B3171; acetyl-CoA acyltransferase: fadI, fadA.

Further reactions
* Hexadecanoic acid => Palmitoyl-CoA. ATP + Hexadecanoic acid + CoA <=> AMP + Palmitoyl-CoA + Diphosphate (R01280, EC 6.2.1.3). Catalysed by long-chain-fatty-acid---CoA ligase: SeAg_B1314, SeAg_B2133.
* Hexadecanoyl-[acp] => 3-Oxostearoyl-[acp]. Hexadecanoyl-[acp] + Malonyl-[acyl-carrier protein] <=> 3-Oxostearoyl-[acp] + Acyl-carrier protein + CO2 (R07762, EC 2.3.1.179, 2.3.1.41). Catalysed by 3-oxoacyl-[acyl-carrier-protein] synthase I: SeAg_B2518; 3-oxoacyl-[acyl-carrier-protein] synthase II: fabF.
* 3-Oxostearoyl-[acp] => (3R)-3-Hydroxyoctadecanoyl-[acyl-carrier protein]. 3-Oxostearoyl-[acp] + NADPH + H+ <=> (3R)-3-Hydroxyoctadecanoyl-[acyl-carrier protein] + NADP+ (R07763, EC 1.1.1.100). Catalysed by 3-oxoacyl-[acyl-carrier protein] reductase: fabG.
* (3R)-3-Hydroxyoctadecanoyl-[acyl-carrier protein] => (2E)-Octadecenoyl-[acp]. (3R)-3-Hydroxyoctadecanoyl-[acyl-carrier protein] <=> (2E)-Octadecenoyl-[acp] + H2O (R07764, EC 2.3.1.-, 4.2.1.-). Catalysed by 3-hydroxyacyl-[acyl-carrier-protein] dehydratase: fabZ.
* (2E)-Octadecenoyl-[acp] => Octadecanoyl-[acyl-carrier protein]. (2E)-Octadecenoyl-[acp] + NADH + H+ <=> Octadecanoyl-[acyl-carrier protein] + NAD+ (R07765, EC 1.3.1.9). Catalysed by enoyl-[acyl-carrier protein] reductase I: fabI.

The pathway described above: Fatty acid metabolism - Salmonella enterica subsp. enterica serovar Agona SL483
KEGG pathway sea01212
Class: Pathway map

Modules complete in this genome
* beta-Oxidation, acyl-CoA synthesis (M00086)
* Fatty acid biosynthesis, initiation (M00082)
* Fatty acid biosynthesis, elongation (M00083)
